One subsystem of BT (mendessoares/MMinte), a genome-scale metabolic model of Bacteroides thetaiotaomicron VPI-5482: 4 reactions and 9 genes.
The model file names no subsystems; reactions are grouped by the subsystem or pathway that their identifiers have in BiGG, VMH, KEGG or MetaCyc, so a group may be only a fragment of its pathway.

1. acetyl-CoA carboxylase, EC 6.4.1.2
   Acetyl-CoA + ATP C10H12N5O13P3 + Bicarbonate -> ADP C10H12N5O10P2 + H+ + Malonyl CoA C24H33N7O19P3S + Phosphate  (cytosol)
   Genes: (BT_1915 and BT_1916 and BT_2238) or (BT_1448 and BT_1449 and BT_2238)

2. Malonyl-CoA-ACP transacylase, EC 2.3.1.-, 2.3.1.0, 2.3.1.39
   ACP + Malonyl CoA C24H33N7O19P3S <-> CoA + Malonyl-[acyl-carrier protein]  (cytosol)
   Genes: BT_0789

3. beta-ketoacyl-ACP synthase, EC 2.3.1.-, 2.3.1.179, 2.3.1.180
   Acetyl-ACP + H+ + Malonyl-[acyl-carrier protein] -> ACP + Acetoacetyl-ACP + CO2  (cytosol)
   Genes: (BT_0122 and BT_3358) or (BT_3358 and BT_3834)

4. Acetyl-CoA ACP transacylase, EC 2.3.1.-, 2.3.1.179, 2.3.1.180
   ACP + Acetyl-CoA <-> Acetyl-ACP + CoA  (cytosol)
   Genes: (BT_0122 and BT_3358) or (BT_3358 and BT_3834)

Subsystem: Membrane Lipid Metabolism